HOT1A3_NCBI_EC_numbers_gapfill_model_SEED_model (wosnat/HOT1A3-model): Tryptophan metabolism
Organism: an organism or community that the file does not name
9 reactions and 12 genes.
The model file names no subsystems; reactions are grouped by the subsystem or pathway that their identifiers have in BiGG, VMH, KEGG or MetaCyc, so a group may be only a fragment of its pathway.

reaction | equation | compartment | EC | gene rule | PMID
rxn01930_c0: 3-Hydroxy-L-kynurenine hydrolase | H2O + 3-Hydroxy-L-kynurenine => L-Alanine + H+ + 3-Hydroxyanthranilate | cytosol_0 | 3.7.1.3 | ACZ81_RS08290 | -
rxn02767_c0: Formylkynurenine hydrolase | H2O + N-Formylkynurenine <=> L-Alanine + H+ + Formylanthranilate | cytosol_0 | 3.7.1.3 | ACZ81_RS08290 | -
rxn00728_c0: L-Kynurenine hydrolase | H2O + L-Kynurenine <=> L-Alanine + H+ + Anthranilate | cytosol_0 | 3.7.1.3 | ACZ81_RS08290 | -
rxn11962_c0: Hydorogen-peroxide:hydrogen-peroxide oxidoreductase | 4 O2 + 2 3-Hydroxyanthranilate => 2 H2O2 + 2 H+ + 2 O2- + Cinnavalininate | cytosol_0 | 1.11.1.21, 1.11.1.6 | ACZ81_RS16130 | -
rxn03361_c0: rxn03361 | NADPH + H+ + 5-(3'-Carboxy-3'-oxopropenyl)-4,6-dihydroxypicolinate <=> NADP + 5-(3'-Carboxy-3'-oxopropyl)-4,6-dihydroxypicolinate | cytosol_0 | 1.3.1.- | ACZ81_RS06825 or ACZ81_RS19190 or ACZ81_RS16325 | -
rxn01418_c0: 2 oxoadipate dehydrogenase complex | NAD + CoA + H+ + 2-Oxoadipate <=> NADH + CO2 + Glutaryl-CoA | cytosol_0 | 1.2.4.2, 1.8.1.4, 2.3.1.61 | ACZ81_RS14645 or ACZ81_RS09800 or ACZ81_RS09795 | -
rxn02989_c0: rxn02989 | 2-Amino-3-carboxymuconate semialdehyde => H2O + Quinolinate | cytosol_0 | - | unknown gene | -
rxn02222_c0: Indole-3-acetamide amidohydrolase | H2O + Indole-3-acetamide => NH3 + Indoleacetate | cytosol_0 | 3.5.1.4 | ACZ81_RS07900 or ACZ81_RS19175 | -
rxn11970_c0: serotonin O-methyltransferase | 5-Methyltetrahydrofolate + Serotonin <=> Tetrahydrofolate + 5-MeOT | cytosol_0 | 2.1.1.- | ACZ81_RS13490 or ACZ81_RS08365 | -

Genes: ACZ81_RS16130, ACZ81_RS08290, ACZ81_RS06825, ACZ81_RS19190, ACZ81_RS16325, ACZ81_RS14645, ACZ81_RS09800, ACZ81_RS09795, ACZ81_RS07900, ACZ81_RS19175, ACZ81_RS13490, ACZ81_RS08365